Cardiolipin Biosynthesis CL(16:1(9Z)/22:6(4Z,7Z,10Z,13Z,16Z,19Z)/18:1(9Z)/18:1(9Z)) (SMP0093373, PW094394)

Organism: Rattus norvegicus
Category: Metabolite Pathway / Metabolic

Summary:
Cardiolipin (CL) is an important component of the inner mitochondrial membrane where it constitutes about 20% of the total lipid composition. It is essential for the optimal function of numerous enzymes that are involved in mitochondrial energy metabolism (Wikipedia). Cardiolipin biosynthesis occurs mainly in the mitochondria, but there also exists an alternative synthesis route for CDP-diacylglycerol that takes place in the endoplasmic reticulum. This second route may supplement this pathway. All membrane-localized enzymes are coloured dark green in the image. First, dihydroxyacetone phosphate (or glycerone phosphate) from glycolysis is used by the cytosolic enzyme glycerol-3-phosphate dehydrogenase [NAD(+)] to synthesize sn-glycerol 3-phosphate. Second, the mitochondrial outer membrane enzyme glycerol-3-phosphate acyltransferase esterifies an acyl-group to the sn-1 position of sn-glycerol 3-phosphate to form 1-acyl-sn-glycerol 3-phosphate (lysophosphatidic acid or LPA). Third, the enzyme 1-acyl-sn-glycerol-3-phosphate acyltransferase converts LPA into phosphatidic acid (PA or 1,2-diacyl-sn-glycerol 3-phosphate) by esterifying an acyl-group to the sn-2 position of the glycerol backbone. PA is then transferred to the inner mitochondrial membrane to continue cardiolipin synthesis. Fourth, magnesium-dependent phosphatidate cytidylyltransferase catalyzes the conversion of PA into CDP-diacylglycerol. Fifth, CDP-diacylglycerol--glycerol-3-phosphate 3-phosphatidyltransferase synthesizes phosphatidylglycerophosphate (PGP). Sixth, phosphatidylglycerophosphatase and protein-tyrosine phosphatase dephosphorylates PGP to form phosphatidylglycerol (PG). Last, cardiolipin synthase catalyzes the synthesis of cardiolipin by transferring a phosphatidyl group from a second CDP-diacylglycerol to PG. It requires a divalent metal cation cofactor.

Reactions and transport:
1. NADH + Dihydroxyacetone phosphate + Hydrogen Ion => NAD + Glycerol 3-phosphate; enzyme: Glycerol-3-phosphate dehydrogenase [NAD(+)], cytoplasmic (Gpd1l)
2. Palmitoleyl-CoA + Glycerol 3-phosphate => Coenzyme A + LPA(16:1(9Z)/0:0); enzyme: Glycerol-3-phosphate acyltransferase 2, mitochondrial (Gpat2)
3. Docosahexaenoyl-CoA + LPA(16:1(9Z)/0:0) => Coenzyme A + PA(16:1(9Z)/22:6(4Z,7Z,10Z,13Z,16Z,19Z)); enzyme: 1-acylglycerol-3-phosphate O-acyltransferase 1
4. Transport: PA(16:1(9Z)/22:6(4Z,7Z,10Z,13Z,16Z,19Z)) [Mitochondrial Outer Membrane] => PA(16:1(9Z)/22:6(4Z,7Z,10Z,13Z,16Z,19Z)) [Mitochondrial Inner Membrane]
5. PA(16:1(9Z)/22:6(4Z,7Z,10Z,13Z,16Z,19Z)) + Cytidine triphosphate => CDP-DG(16:1(9Z)/22:6(4Z,7Z,10Z,13Z,16Z,19Z)) + Pyrophosphate; enzyme: Phosphatidate cytidylyltransferase (Cds2); EC 2.7.7.41
6. CDP-DG(16:1(9Z)/22:6(4Z,7Z,10Z,13Z,16Z,19Z)) + Glycerol 3-phosphate => PGP(16:1(9Z)/22:6(4Z,7Z,10Z,13Z,16Z,19Z)) + Cytidine monophosphate; enzyme: CDP-diacylglycerol--glycerol-3-phosphate 3-phosphatidyltransferase (Pgs1); EC 2.7.8.5
7. PGP(16:1(9Z)/22:6(4Z,7Z,10Z,13Z,16Z,19Z)) + Water => PG(16:1(9Z)/22:6(4Z,7Z,10Z,13Z,16Z,19Z)) + Phosphate; enzyme: Phosphatidylglycerophosphatase and protein-tyrosine phosphatase 1 (Ptpmt1)
8. CDP-DG(18:1(9Z)/18:1(9Z)) + PG(16:1(9Z)/22:6(4Z,7Z,10Z,13Z,16Z,19Z)) => CL(16:1(9Z)/22:6(4Z,7Z,10Z,13Z,16Z,19Z)/18:1(9Z)/18:1(9Z)) + Cytidine monophosphate; enzyme: Cardiolipin synthase (CMP-forming) (Crls1)

Linked pathways:
Glycolysis via Dihydroxyacetone phosphate

Proteins:
Phosphatidate cytidylyltransferase (Cds2, G3V8W2); Phosphatidylglycerophosphatase and protein-tyrosine phosphatase 1 (Ptpmt1, G3V7B6); CDP-diacylglycerol--glycerol-3-phosphate 3-phosphatidyltransferase (Pgs1, D4A5W8); Cardiolipin synthase (CMP-forming) (Crls1, Q5U2V5); Glycerol-3-phosphate dehydrogenase [NAD(+)] (Gpd1l, D3ZAP9); Glycerol-3-phosphate acyltransferase 2, mitochondrial (Gpat2, D3ZI76); 1-acylglycerol-3-phosphate O-acyltransferase 1

Metabolites:
CDP-DG(16:1(9Z)/22:6(4Z,7Z,10Z,13Z,16Z,19Z)); CDP-DG(18:1(9Z)/18:1(9Z)); CL(16:1(9Z)/22:6(4Z,7Z,10Z,13Z,16Z,19Z)/18:1(9Z)/18:1(9Z)); Coenzyme A; Cytidine monophosphate; Cytidine triphosphate; Dihydroxyacetone phosphate; Docosahexaenoyl-CoA; Glycerol 3-phosphate; Hydrogen Ion; LPA(16:1(9Z)/0:0); NAD; NADH; PA(16:1(9Z)/22:6(4Z,7Z,10Z,13Z,16Z,19Z)); PG(16:1(9Z)/22:6(4Z,7Z,10Z,13Z,16Z,19Z)); PGP(16:1(9Z)/22:6(4Z,7Z,10Z,13Z,16Z,19Z)); Palmitoleyl-CoA; Phosphate; Pyrophosphate; Water

References:
PMID 15057822, PMID 22673903, PMID 15489334, PMID 15632090